Exchange and demand reactions in Acetivibrio thermocellus ATCC 27405
Subsystem of Supplementary File 1_model (mcemmsi/System-Biology-Modelling), a genome-scale metabolic model of Acetivibrio thermocellus ATCC 27405. It holds 54 reactions.

Boundary reactions, extracellular space, enters the system: Calcium; cellulose; D-Fructose; pnto-r; Ammonium; Phosphate; Hydrogen sulfide; cellobiose; Sulfate; Potassium; NMN C11H14N2O8P; Iron (Fe3+); Magnesium.
Boundary reactions, cytosol, leaves the system: Biomass: total; cellmass.
Boundary reactions, extracellular space, leaves the system: Nitrite; Formate; lac-l; Acetate; Succinate; Glycolaldehyde; Hydrogen; CO2; H+; Ethanol; ala-l; arg-l; asn-l; asp-l; cys-l; glu-l; gln-l; Glycine; his-l; ile-l; leu-l; lys-l; met-l; phe-l; pro-l; ser-l; thr-l; trp-l; tyr-l; val-l.
Boundary reactions, extracellular space, both ways: H2O.
Boundary reactions, extracellular space, closed by default: Pyruvate; xyl-d; rib-d; Glycerol; mal-l; Citrate; Fumarate; 2-Oxoglutarate.